A KEGG organism pathway
Organism: Bacillus sp. FCW2 (Prokaryotes > Bacteria > Bacilli > Bacillus)
Derived from the reference map by orthology, which does not show that the pathway is active here.
Only part of this genome's gene assignments is listed here.

## Reaction sequence 1 (genes listed for only part of it)
1) Pyruvate => (S)-2-Acetolactate. (S)-2-Acetolactate + CO2 <=> 2 Pyruvate (R00226, EC 2.2.1.6). Catalysed by acetolactate synthase I/II/III large subunit: ilvB (K3G25_04725), alsS (K3G25_12240); acetolactate synthase I/III small subunit: ilvN (K3G25_04730).
2) (S)-2-Acetolactate <=> 3-Hydroxy-3-methyl-2-oxobutanoic acid (R05071, EC 1.1.1.86). Catalysed by ketol-acid reductoisomerase: ilvC (K3G25_04735).
3) 3-Hydroxy-3-methyl-2-oxobutanoic acid => (R)-2,3-Dihydroxy-3-methylbutanoate. (R)-2,3-Dihydroxy-3-methylbutanoate + NADP+ <=> 3-Hydroxy-3-methyl-2-oxobutanoic acid + NADPH + H+ (R04440, EC 1.1.1.86). Catalysed by ketol-acid reductoisomerase: ilvC.
* Alternative to steps 2-3: (S)-2-Acetolactate => (R)-2,3-Dihydroxy-3-methylbutanoate. (R)-2,3-Dihydroxy-3-methylbutanoate + NADP+ <=> (S)-2-Acetolactate + NADPH + H+ (R04439, EC 1.1.1.86). Catalysed by ketol-acid reductoisomerase: ilvC.
4) (R)-2,3-Dihydroxy-3-methylbutanoate => 3-Methyl-2-oxobutanoic acid. (R)-2,3-Dihydroxy-3-methylbutanoate <=> 3-Methyl-2-oxobutanoic acid + H2O (R04441, EC 4.2.1.9). Catalysed by dihydroxy-acid dehydratase: ilvD (K3G25_08410).
5) 3-Methyl-2-oxobutanoic acid <=> L-Valine. Reaction R01214.
6) New starting compound: 2-Oxobutanoate => (S)-2-Aceto-2-hydroxybutanoate. Pyruvate + 2-Oxobutanoate <=> (S)-2-Aceto-2-hydroxybutanoate + CO2 (R08648, EC 2.2.1.6). Catalysed by acetolactate synthase I/II/III large subunit: ilvB, alsS; acetolactate synthase I/III small subunit: ilvN.
7) (S)-2-Aceto-2-hydroxybutanoate <=> (R)-3-Hydroxy-3-methyl-2-oxopentanoate (R05069, EC 1.1.1.86). Catalysed by ketol-acid reductoisomerase: ilvC.
8) (R)-3-Hydroxy-3-methyl-2-oxopentanoate => (R)-2,3-Dihydroxy-3-methylpentanoate. (R)-2,3-Dihydroxy-3-methylpentanoate + NADP+ <=> (R)-3-Hydroxy-3-methyl-2-oxopentanoate + NADPH + H+ (R05068, EC 1.1.1.86). Catalysed by ketol-acid reductoisomerase: ilvC.
9) (R)-2,3-Dihydroxy-3-methylpentanoate => (S)-3-Methyl-2-oxopentanoic acid. (R)-2,3-Dihydroxy-3-methylpentanoate <=> (S)-3-Methyl-2-oxopentanoic acid + H2O (R05070, EC 4.2.1.9). Catalysed by dihydroxy-acid dehydratase: ilvD.
10) (S)-3-Methyl-2-oxopentanoic acid <=> L-Isoleucine. Reaction R02199.

## Reaction sequence 2
1) 5-Phospho-alpha-D-ribose 1-diphosphate => 1-(5-Phospho-D-ribosyl)-ATP. 1-(5-Phospho-D-ribosyl)-ATP + Diphosphate <=> ATP + 5-Phospho-alpha-D-ribose 1-diphosphate (R01071, EC 2.4.2.17). Catalysed by ATP phosphoribosyltransferase: hisG (K3G25_16445).
2) 1-(5-Phospho-D-ribosyl)-ATP => Phosphoribosyl-AMP. 1-(5-Phospho-D-ribosyl)-ATP + H2O <=> Phosphoribosyl-AMP + Diphosphate (R04035, EC 3.6.1.31). Catalysed by phosphoribosyl-AMP cyclohydrolase / phosphoribosyl-ATP pyrophosphohydrolase: hisIE (K3G25_16475).
3) Phosphoribosyl-AMP => 5-(5-Phospho-D-ribosylaminoformimino)-1-(5-phosphoribosyl)-imidazole-4-carboxamide. Phosphoribosyl-AMP + H2O <=> 5-(5-Phospho-D-ribosylaminoformimino)-1-(5-phosphoribosyl)-imidazole-4-carboxamide (R04037, EC 3.5.4.19). Catalysed by phosphoribosyl-AMP cyclohydrolase / phosphoribosyl-ATP pyrophosphohydrolase: hisIE.
4) 5-(5-Phospho-D-ribosylaminoformimino)-1-(5-phosphoribosyl)-imidazole-4-carboxamide <=> N-(5'-Phospho-D-1'-ribulosylformimino)-5-amino-1-(5''-phospho-D-ribosyl)-4-imidazolecarboxamide (R04640, EC 5.3.1.16). Catalysed by phosphoribosylformimino-5-aminoimidazole carboxamide ribotide isomerase: hisA (K3G25_16465).
5) N-(5'-Phospho-D-1'-ribulosylformimino)-5-amino-1-(5''-phospho-D-ribosyl)-4-imidazolecarboxamide => D-erythro-1-(Imidazol-4-yl)glycerol 3-phosphate. N-(5'-Phospho-D-1'-ribulosylformimino)-5-amino-1-(5''-phospho-D-ribosyl)-4-imidazolecarboxamide + L-Glutamine <=> D-erythro-1-(Imidazol-4-yl)glycerol 3-phosphate + 1-(5'-Phosphoribosyl)-5-amino-4-imidazolecarboxamide + L-Glutamate (R04558, EC 4.3.2.10). Catalysed by imidazole glycerol-phosphate synthase subunit HisF: hisF (K3G25_16470); imidazole glycerol-phosphate synthase subunit HisH: hisH (K3G25_16460).
6) D-erythro-1-(Imidazol-4-yl)glycerol 3-phosphate => 3-(Imidazol-4-yl)-2-oxopropyl phosphate. D-erythro-1-(Imidazol-4-yl)glycerol 3-phosphate <=> 3-(Imidazol-4-yl)-2-oxopropyl phosphate + H2O (R03457, EC 4.2.1.19). Catalysed by imidazoleglycerol-phosphate dehydratase: hisB (K3G25_16455).
7) 3-(Imidazol-4-yl)-2-oxopropyl phosphate => L-Histidinol phosphate. L-Histidinol phosphate + 2-Oxoglutarate <=> 3-(Imidazol-4-yl)-2-oxopropyl phosphate + L-Glutamate (R03243, EC 2.6.1.9). Catalysed by histidinol-phosphate aminotransferase: hisC (K3G25_07085).
8) L-Histidinol phosphate => L-Histidinol. L-Histidinol phosphate + H2O <=> L-Histidinol + Orthophosphate (R03013, EC 3.1.3.15). Catalysed by histidinol-phosphatase (PHP family): hisJ (K3G25_04090).
9) L-Histidinol => L-Histidinal. L-Histidinol + NAD+ <=> L-Histidinal + NADH + H+ (R03012, EC 1.1.1.23). Catalysed by histidinol dehydrogenase: hisD (K3G25_16450).
10) L-Histidinal => L-Histidine. L-Histidinal + H2O + NAD+ <=> L-Histidine + NADH + H+ (R01163, EC 1.1.1.23). Catalysed by histidinol dehydrogenase: hisD.

## Reaction sequence 3 (genes listed for only part of it)
1) L-Aspartate => 4-Phospho-L-aspartate. Reaction R00480.
2) 4-Phospho-L-aspartate => L-Aspartate 4-semialdehyde. L-Aspartate 4-semialdehyde + Orthophosphate + NADP+ <=> 4-Phospho-L-aspartate + NADPH + H+ (R02291, EC 1.2.1.11). Catalysed by aspartate-semialdehyde dehydrogenase: asd (K3G25_09445).
3) L-Aspartate 4-semialdehyde => (2S,4S)-4-Hydroxy-2,3,4,5-tetrahydrodipicolinate. L-Aspartate 4-semialdehyde + Pyruvate <=> (2S,4S)-4-Hydroxy-2,3,4,5-tetrahydrodipicolinate + H2O (R10147, EC 4.3.3.7). Catalysed by 4-hydroxy-tetrahydrodipicolinate synthase: dapA (K3G25_09435).
4) (2S,4S)-4-Hydroxy-2,3,4,5-tetrahydrodipicolinate => 2,3,4,5-Tetrahydrodipicolinate. 2,3,4,5-Tetrahydrodipicolinate + NAD+ + H2O <=> (2S,4S)-4-Hydroxy-2,3,4,5-tetrahydrodipicolinate + NADH + H+ (R04198, EC 1.17.1.8). Catalysed by 4-hydroxy-tetrahydrodipicolinate reductase: dapB (K3G25_07155). Alternatively: 2,3,4,5-Tetrahydrodipicolinate + NADP+ + H2O <=> (2S,4S)-4-Hydroxy-2,3,4,5-tetrahydrodipicolinate + NADPH + H+ (R04199, EC 1.17.1.8). Catalysed by 4-hydroxy-tetrahydrodipicolinate reductase: dapB.
5) 2,3,4,5-Tetrahydrodipicolinate => N-Acetyl-L-2-amino-6-oxopimelate. 2,3,4,5-Tetrahydrodipicolinate + Acetyl-CoA + H2O <=> N-Acetyl-L-2-amino-6-oxopimelate + CoA (R04364, EC 2.3.1.89). Catalysed by tetrahydrodipicolinate N-acetyltransferase: dapD (K3G25_02780).
6) N-Acetyl-L-2-amino-6-oxopimelate => N6-Acetyl-LL-2,6-diaminoheptanedioate. N6-Acetyl-LL-2,6-diaminoheptanedioate + 2-Oxoglutarate <=> N-Acetyl-L-2-amino-6-oxopimelate + L-Glutamate (R04467, EC 2.6.1.-). Catalysed by aminotransferase: K3G25_02690.
7) N6-Acetyl-LL-2,6-diaminoheptanedioate => LL-2,6-Diaminoheptanedioate. Reaction R02733.
8) LL-2,6-Diaminoheptanedioate <=> meso-2,6-Diaminoheptanedioate (R02735, EC 5.1.1.7). Catalysed by diaminopimelate epimerase: dapF (K3G25_14075).
9) meso-2,6-Diaminoheptanedioate => L-Lysine. meso-2,6-Diaminoheptanedioate <=> L-Lysine + CO2 (R00451, EC 4.1.1.20). Catalysed by diaminopimelate decarboxylase: lysA (K3G25_06730).

## Reaction sequence 4
1) Glycerone phosphate <=> D-Glyceraldehyde 3-phosphate. D-Glyceraldehyde 3-phosphate <=> Glycerone phosphate (R01015, EC 5.3.1.1). Catalysed by triosephosphate isomerase (TIM): tpiA (K3G25_16905).
2) D-Glyceraldehyde 3-phosphate <=> 3-Phospho-D-glyceroyl phosphate. D-Glyceraldehyde 3-phosphate + Orthophosphate + NAD+ <=> 3-Phospho-D-glyceroyl phosphate + NADH + H+ (R01061, EC 1.2.1.12). Catalysed by glyceraldehyde 3-phosphate dehydrogenase (phosphorylating): gap (K3G25_16895).
3) 3-Phospho-D-glyceroyl phosphate <=> 3-Phospho-D-glycerate. ATP + 3-Phospho-D-glycerate <=> ADP + 3-Phospho-D-glyceroyl phosphate (R01512, EC 2.7.2.3). Catalysed by phosphoglycerate kinase: K3G25_16900.
4) 3-Phospho-D-glycerate <=> 2-Phospho-D-glycerate. 2-Phospho-D-glycerate <=> 3-Phospho-D-glycerate (R01518, EC 5.4.2.12). Catalysed by 2,3-bisphosphoglycerate-independent phosphoglycerate mutase: gpmI (K3G25_16910).
5) 2-Phospho-D-glycerate <=> Phosphoenolpyruvate. 2-Phospho-D-glycerate <=> Phosphoenolpyruvate + H2O (R00658, EC 4.2.1.11). Catalysed by enolase 1/2/3: eno (K3G25_16915).
6) Phosphoenolpyruvate => Pyruvate. ATP + Pyruvate <=> ADP + Phosphoenolpyruvate (R00200, EC 2.7.1.40). Catalysed by pyruvate kinase: pyk (K3G25_04250).

## Reaction sequence 5 (genes listed for only part of it)
1) Phosphoenolpyruvate + D-Erythrose 4-phosphate => 2-Dehydro-3-deoxy-D-arabino-heptonate 7-phosphate. Phosphoenolpyruvate + D-Erythrose 4-phosphate + H2O <=> 2-Dehydro-3-deoxy-D-arabino-heptonate 7-phosphate + Orthophosphate (R01826, EC 2.5.1.54). Catalysed by 3-deoxy-7-phosphoheptulonate synthase / chorismate mutase: K3G25_03945.
2) 2-Dehydro-3-deoxy-D-arabino-heptonate 7-phosphate => 3-Dehydroquinate. 2-Dehydro-3-deoxy-D-arabino-heptonate 7-phosphate <=> 3-Dehydroquinate + Orthophosphate (R03083, EC 4.2.3.4). Catalysed by 3-dehydroquinate synthase: aroB (K3G25_07045).
3) 3-Dehydroquinate => 3-Dehydroshikimate. 3-Dehydroquinate <=> 3-Dehydroshikimate + H2O (R03084, EC 4.2.1.10). Catalysed by 3-dehydroquinate dehydratase I: aroD (K3G25_18775).
4) 3-Dehydroshikimate => Shikimate. Reaction R02413.
5) Shikimate => Shikimate 3-phosphate. Reaction R02412.
6) Shikimate 3-phosphate => 5-O-(1-Carboxyvinyl)-3-phosphoshikimate. Phosphoenolpyruvate + Shikimate 3-phosphate <=> Orthophosphate + 5-O-(1-Carboxyvinyl)-3-phosphoshikimate (R03460, EC 2.5.1.19). Catalysed by 3-phosphoshikimate 1-carboxyvinyltransferase: aroA (K3G25_07095).
7) 5-O-(1-Carboxyvinyl)-3-phosphoshikimate => Chorismate. 5-O-(1-Carboxyvinyl)-3-phosphoshikimate <=> Chorismate + Orthophosphate (R01714, EC 4.2.3.5). Catalysed by chorismate synthase: aroC (K3G25_07040).

## Reaction sequence 6
1) D-Fructose 6-phosphate + D-Glyceraldehyde 3-phosphate <=> D-Erythrose 4-phosphate + D-Xylulose 5-phosphate (R01067, EC 2.2.1.1). Catalysed by transketolase: tkt (K3G25_17435).
2) D-Erythrose 4-phosphate + D-Fructose 6-phosphate <=> Sedoheptulose 7-phosphate + D-Glyceraldehyde 3-phosphate. Sedoheptulose 7-phosphate + D-Glyceraldehyde 3-phosphate <=> D-Erythrose 4-phosphate + D-Fructose 6-phosphate (R08575, EC 2.2.1.2). Catalysed by transaldolase: fsa (K3G25_12785).
3) Sedoheptulose 7-phosphate + D-Glyceraldehyde 3-phosphate <=> D-Ribose 5-phosphate + D-Xylulose 5-phosphate (R01641, EC 2.2.1.1). Catalysed by transketolase: tkt.
4) D-Xylulose 5-phosphate <=> D-Ribulose 5-phosphate. D-Ribulose 5-phosphate <=> D-Xylulose 5-phosphate (R01529, EC 5.1.3.1). Catalysed by ribulose-phosphate 3-epimerase: rpe (K3G25_09930).
5) D-Ribulose 5-phosphate <=> D-Ribose 5-phosphate. D-Ribose 5-phosphate <=> D-Ribulose 5-phosphate (R01056, EC 5.3.1.6). Catalysed by ribose 5-phosphate isomerase B: rpiB (K3G25_12685).

## Reaction sequence 7 (genes listed for only part of it)
1) D-Ribulose 5-phosphate + Formaldehyde <=> D-arabino-Hex-3-ulose 6-phosphate (R05338, EC 4.1.2.43). Catalysed by 3-hexulose-6-phosphate synthase: hxlA (K3G25_15465).
2) D-arabino-Hex-3-ulose 6-phosphate <=> D-Fructose 6-phosphate (R05339, EC 5.3.1.27). Catalysed by 6-phospho-3-hexuloisomerase: hxlB (K3G25_15460).
3) D-Fructose 6-phosphate <=> D-Fructose 1,6-bisphosphate. ATP + D-Fructose 6-phosphate <=> ADP + D-Fructose 1,6-bisphosphate (R00756, EC 2.7.1.11). Catalysed by 6-phosphofructokinase 1: pfkA (K3G25_04245).
4) D-Fructose 1,6-bisphosphate <=> D-Glyceraldehyde 3-phosphate. Reaction R01068.

## Reaction sequence 8
1) Oxaloacetate + Acetyl-CoA => Citrate. Citrate + CoA <=> Acetyl-CoA + H2O + Oxaloacetate (R00351, EC 2.3.3.5). Catalysed by 2-methylcitrate synthase: citZ (K3G25_04295).
2) Citrate => Isocitrate. Citrate <=> cis-Aconitate + H2O (R01325, EC 4.2.1.3). Catalysed by aconitate hydratase A / 2-methylisocitrate dehydratase: acnA (K3G25_17380). Then: Isocitrate <=> cis-Aconitate + H2O (R01900, EC 4.2.1.3). Catalysed by aconitate hydratase A / 2-methylisocitrate dehydratase: acnA. Alternatively: Citrate <=> Isocitrate (R01324, EC 4.2.1.3). Catalysed by aconitate hydratase A / 2-methylisocitrate dehydratase: acnA.
3) Isocitrate => 2-Oxoglutarate. Isocitrate + NADP+ <=> Oxalosuccinate + NADPH + H+ (R01899, EC 1.1.1.42). Catalysed by isocitrate dehydrogenase: icd (K3G25_04300). Then: Oxalosuccinate <=> 2-Oxoglutarate + CO2 (R00268, EC 1.1.1.42). Catalysed by isocitrate dehydrogenase: icd. Alternatively: Isocitrate + NADP+ <=> 2-Oxoglutarate + CO2 + NADPH + H+ (R00267, EC 1.1.1.42). Catalysed by isocitrate dehydrogenase: icd.

## Reaction sequence 9
1) L-Glutamate => L-Glutamyl 5-phosphate. ATP + L-Glutamate <=> ADP + L-Glutamyl 5-phosphate (R00239, EC 2.7.2.11). Catalysed by glutamate 5-kinase: proB (K3G25_02265), proB (K3G25_20020).
2) L-Glutamyl 5-phosphate => L-Glutamate 5-semialdehyde. L-Glutamate 5-semialdehyde + Orthophosphate + NADP+ <=> L-Glutamyl 5-phosphate + NADPH + H+ (R03313, EC 1.2.1.41). Catalysed by glutamate-5-semialdehyde dehydrogenase: proA (K3G25_02270).
3) L-Glutamate 5-semialdehyde => (S)-1-Pyrroline-5-carboxylate. L-Glutamate 5-semialdehyde <=> (S)-1-Pyrroline-5-carboxylate + H2O (R03314). Non-enzymatic.
4) (S)-1-Pyrroline-5-carboxylate => L-Proline. L-Proline + NADP+ <=> (S)-1-Pyrroline-5-carboxylate + NADPH + H+ (R01251, EC 1.5.1.2). Catalysed by pyrroline-5-carboxylate reductase: proC (K3G25_06500), proC (K3G25_20015).

## Reaction sequence 10
1) L-Serine => O-Acetyl-L-serine. L-Serine + Acetyl-CoA <=> O-Acetyl-L-serine + CoA (R00586, EC 2.3.1.30). Catalysed by serine O-acetyltransferase: cysE (K3G25_19290).
2) O-Acetyl-L-serine + Hydrogen sulfide => L-Cysteine. O-Acetyl-L-serine + Hydrogen sulfide <=> L-Cysteine + Acetate (R00897, EC 2.5.1.47). Catalysed by cysteine synthase: cysK (K3G25_03845), cysK (K3G25_19895).

## Reaction sequence 11 (genes listed for only part of it)
1) L-Aspartate => 4-Phospho-L-aspartate. Reaction R00480.
2) 4-Phospho-L-aspartate => L-Aspartate 4-semialdehyde. Reaction R02291 (asd), as in step 2 of reaction sequence 3.
3) L-Aspartate 4-semialdehyde => L-Homoserine. Reaction R01773 or R01775.
4) L-Homoserine => O-Succinyl-L-homoserine. Succinyl-CoA + L-Homoserine <=> CoA + O-Succinyl-L-homoserine (R01777, EC 2.3.1.46). Catalysed by homoserine O-succinyltransferase/O-acetyltransferase: metA (K3G25_08390).
5) O-Succinyl-L-homoserine => L-Cystathionine. Reaction R03260.
6) From the product of step 3: L-Homoserine => O-Phospho-L-homoserine. ATP + L-Homoserine <=> ADP + O-Phospho-L-homoserine (R01771, EC 2.7.1.39). Catalysed by homoserine kinase: thrB (K3G25_14040).
7) O-Phospho-L-homoserine => L-Cystathionine. Reaction R13363.
8) L-Cystathionine => L-Homocysteine. L-Cystathionine + H2O <=> L-Homocysteine + Ammonia + Pyruvate (R01286, EC 4.4.1.13). Catalysed by cysteine-S-conjugate beta-lyase: metC (K3G25_01560).
9) L-Homocysteine => L-Methionine. 5-Methyltetrahydropteroyltri-L-glutamate + L-Homocysteine <=> Tetrahydropteroyltri-L-glutamate + L-Methionine (R04405, EC 2.1.1.14). Catalysed by 5-methyltetrahydropteroyltriglutamate--homocysteine methyltransferase: metE (K3G25_02320).

## Reaction sequence 12
1) Chorismate <=> Prephenate (R01715, EC 5.4.99.5). Catalysed by chorismate mutase: aroH (K3G25_07050); chorismate mutase: thrR (K3G25_04930); 3-deoxy-7-phosphoheptulonate synthase / chorismate mutase: K3G25_03945.
2) Prephenate => Phenylpyruvate. Prephenate <=> Phenylpyruvate + H2O + CO2 (R01373, EC 4.2.1.51). Catalysed by prephenate dehydratase: pheA (K3G25_04935).
3) Phenylpyruvate => L-Phenylalanine. L-Phenylalanine + 2-Oxoglutarate <=> Phenylpyruvate + L-Glutamate (R00694, EC 2.6.1.1, 2.6.1.9). Catalysed by aspartate aminotransferase: K3G25_07215; histidinol-phosphate aminotransferase: hisC.

## Reaction sequence 13 (genes listed for only part of it)
1) Ammonia => Carbamoyl phosphate. Reaction R00149.
2) Carbamoyl phosphate + L-Ornithine => L-Citrulline. Carbamoyl phosphate + L-Ornithine <=> Orthophosphate + L-Citrulline (R01398, EC 2.1.3.3). Catalysed by ornithine carbamoyltransferase: argF (K3G25_01215).
3) L-Citrulline + L-Aspartate => N-(L-Arginino)succinate. Reaction R01954.
4) N-(L-Arginino)succinate => L-Arginine + Fumarate. N-(L-Arginino)succinate <=> Fumarate + L-Arginine (R01086, EC 4.3.2.1). Catalysed by argininosuccinate lyase: argH (K3G25_04180).
5) L-Arginine => L-Ornithine + Urea. L-Arginine + H2O <=> L-Ornithine + Urea (R00551, EC 3.5.3.1). Catalysed by arginase: rocF (K3G25_10830).

## Reaction sequence 14 (genes listed for only part of it)
1) Pyruvate => (R)-2-Methylmalate. Reaction R07399.
2) (R)-2-Methylmalate => 2-Methylmaleate. (R)-2-Methylmalate <=> 2-Methylmaleate + H2O (R03896, EC 4.2.1.35). Catalysed by 3-isopropylmalate/(R)-2-methylmalate dehydratase large subunit: leuC (K3G25_04750); 3-isopropylmalate/(R)-2-methylmalate dehydratase small subunit: leuD (K3G25_04755).
3) 2-Methylmaleate => D-erythro-3-Methylmalate. 2-Methylmaleate + H2O <=> D-erythro-3-Methylmalate (R03898, EC 4.2.1.35). Catalysed by 3-isopropylmalate/(R)-2-methylmalate dehydratase large subunit: leuC; 3-isopropylmalate/(R)-2-methylmalate dehydratase small subunit: leuD.
4) D-erythro-3-Methylmalate => 2-Oxobutanoate. 2-Oxobutanoate + CO2 + NADH + H+ <=> D-erythro-3-Methylmalate + NAD+ (R00994, EC 1.1.1.85). Catalysed by 3-isopropylmalate dehydrogenase: leuB (K3G25_04745).

## Reaction sequence 15 (genes listed for only part of it)
1) 3-Phospho-D-glycerate <=> 3-Phosphonooxypyruvate. 3-Phospho-D-glycerate + NAD+ <=> 3-Phosphonooxypyruvate + NADH + H+ (R01513, EC 1.1.1.95). Catalysed by D-3-phosphoglycerate dehydrogenase / 2-oxoglutarate reductase: serA (K3G25_06865).
2) 3-Phosphonooxypyruvate <=> O-Phospho-L-serine. O-Phospho-L-serine + 2-Oxoglutarate <=> 3-Phosphonooxypyruvate + L-Glutamate (R04173, EC 2.6.1.52). Catalysed by phosphoserine aminotransferase: serC (K3G25_00705).
3) O-Phospho-L-serine => L-Serine. Reaction R00582.

## Further reactions
* N-Succinyl-LL-2,6-diaminoheptanedioate => LL-2,6-Diaminoheptanedioate. N-Succinyl-LL-2,6-diaminoheptanedioate + H2O <=> Succinate + LL-2,6-Diaminoheptanedioate (R02734, EC 3.5.1.18). Catalysed by succinyl-diaminopimelate desuccinylase: pepV (K3G25_03840).
* N-Acetyl-L-glutamate => N-Acetyl-L-glutamate 5-phosphate. ATP + N-Acetyl-L-glutamate <=> ADP + N-Acetyl-L-glutamate 5-phosphate (R02649, EC 2.7.2.8). Catalysed by acetylglutamate kinase: argB (K3G25_01195).
* N-Acetyl-L-glutamate 5-phosphate => N-Acetyl-L-glutamate 5-semialdehyde. N-Acetyl-L-glutamate 5-semialdehyde + Orthophosphate + NADP+ <=> N-Acetyl-L-glutamate 5-phosphate + NADPH + H+ (R03443, EC 1.2.1.38). Catalysed by N-acetyl-gamma-glutamyl-phosphate reductase: argC (K3G25_01185).
* L-Threonine => 2-Oxobutanoate. L-Threonine <=> 2-Oxobutanoate + Ammonia (R00996, EC 4.3.1.19). Catalysed by threonine dehydratase: ilvA (K3G25_08455).
* L-Methionine => S-Adenosyl-L-methionine. Orthophosphate + Diphosphate + S-Adenosyl-L-methionine <=> ATP + L-Methionine + H2O (R00177, EC 2.5.1.6). Catalysed by S-adenosylmethionine synthetase: metK (K3G25_03620).
* S-Adenosyl-L-homocysteine => S-Ribosyl-L-homocysteine. S-Adenosyl-L-homocysteine + H2O <=> S-Ribosyl-L-homocysteine + Adenine (R00194, EC 3.2.2.9). Catalysed by adenosylhomocysteine nucleosidase: mtnN (K3G25_05235).
* Chorismate => Anthranilate. Chorismate + Ammonia <=> Anthranilate + Pyruvate + H2O (R00985, EC 4.1.3.27). Catalysed by anthranilate synthase component I: trpE (K3G25_07055).
* Chorismate => Anthranilate. Chorismate + L-Glutamine <=> Anthranilate + Pyruvate + L-Glutamate (R00986, EC 4.1.3.27). Catalysed by anthranilate synthase component I: trpE.
* 1-(2-Carboxyphenylamino)-1-deoxy-D-ribulose 5-phosphate => Indoleglycerol phosphate. 1-(2-Carboxyphenylamino)-1-deoxy-D-ribulose 5-phosphate <=> Indoleglycerol phosphate + CO2 + H2O (R03508, EC 4.1.1.48). Catalysed by indole-3-glycerol phosphate synthase: trpC (K3G25_07065).
* Indoleglycerol phosphate => L-Tryptophan. L-Serine + Indoleglycerol phosphate <=> L-Tryptophan + D-Glyceraldehyde 3-phosphate + H2O (R02722, EC 4.2.1.20). Catalysed by tryptophan synthase alpha chain: trpA (K3G25_07080).
* O-Phospho-L-homoserine => L-Threonine. O-Phospho-L-homoserine + H2O <=> L-Threonine + Orthophosphate (R01466, EC 4.2.3.1). Catalysed by threonine synthase: thrC (K3G25_14035).
* 3-(4-Hydroxyphenyl)pyruvate => L-Tyrosine. L-Tyrosine + 2-Oxoglutarate <=> 3-(4-Hydroxyphenyl)pyruvate + L-Glutamate (R00734, EC 2.6.1.1, 2.6.1.9). Catalysed by aspartate aminotransferase: K3G25_07215; histidinol-phosphate aminotransferase: hisC.
* L-Arogenate => L-Phenylalanine. L-Arogenate <=> L-Phenylalanine + H2O + CO2 (R00691, EC 4.2.1.51). Catalysed by prephenate dehydratase: pheA.
* D-Ribose 5-phosphate => 5-Phospho-alpha-D-ribose 1-diphosphate. ATP + D-Ribose 5-phosphate <=> AMP + 5-Phospho-alpha-D-ribose 1-diphosphate (R01049, EC 2.7.6.1). Catalysed by ribose-phosphate pyrophosphokinase: K3G25_19775.
* Pyruvate => Oxaloacetate. ATP + Pyruvate + HCO3- <=> ADP + Orthophosphate + Oxaloacetate (R00344, EC 6.4.1.1). Catalysed by pyruvate carboxylase: pyc (K3G25_03370).
* alpha-Isopropylmalate => (2R,3S)-3-Isopropylmalate. (2R,3S)-3-Isopropylmalate <=> alpha-Isopropylmalate (R10170, EC 4.2.1.33). Catalysed by 3-isopropylmalate/(R)-2-methylmalate dehydratase large subunit: leuC; 3-isopropylmalate/(R)-2-methylmalate dehydratase small subunit: leuD.
* (2R,3S)-3-Isopropylmalate => 4-Methyl-2-oxopentanoate. (2R,3S)-3-Isopropylmalate + NAD+ <=> 4-Methyl-2-oxopentanoate + CO2 + NADH + H+ (R10052, EC 1.1.1.85). Catalysed by 3-isopropylmalate dehydrogenase: leuB.
* L-Aspartate <=> Oxaloacetate. L-Aspartate + 2-Oxoglutarate <=> Oxaloacetate + L-Glutamate (R00355, EC 2.6.1.1). Catalysed by aspartate aminotransferase: K3G25_07215.
* L-Aspartate => L-Asparagine. ATP + L-Aspartate + L-Glutamine + H2O <=> AMP + Diphosphate + L-Asparagine + L-Glutamate (R00578, EC 6.3.5.4). Catalysed by asparagine synthase (glutamine-hydrolysing): asnB (K3G25_01050), asnB (K3G25_03625).
* L-Glutamate => L-Glutamine. ATP + L-Glutamate + Ammonia <=> ADP + Orthophosphate + L-Glutamine (R00253, EC 6.3.1.2). Catalysed by glutamine synthetase: glnA (K3G25_09040).
* L-Glutamine => L-Glutamate. 2 L-Glutamate + NADP+ <=> L-Glutamine + 2-Oxoglutarate + NADPH + H+ (R00114, EC 1.4.1.13). Catalysed by glutamate synthase (NADPH) large chain: gltB (K3G25_20030); glutamate synthase (NADPH) small chain: gltD (K3G25_20035).
* Glycine <=> L-Serine. 5,10-Methylenetetrahydrofolate + Glycine + H2O <=> Tetrahydrofolate + L-Serine (R00945, EC 2.1.2.1). Catalysed by glycine hydroxymethyltransferase: glyA (K3G25_12675).
* L-Serine => Pyruvate. L-Serine <=> Pyruvate + Ammonia (R00220, EC 4.3.1.17, 4.3.1.19). Catalysed by L-serine dehydratase: sdaAA (K3G25_09895), sdaAB (K3G25_09900); threonine dehydratase: ilvA.
* (S)-1-Pyrroline-5-carboxylate => L-Proline. L-Proline + NAD+ <=> (S)-1-Pyrroline-5-carboxylate + NADH + H+ (R01248, EC 1.5.1.2). Catalysed by pyrroline-5-carboxylate reductase: proC.
* O-Phospho-L-serine => L-Cysteine. O-Phospho-L-serine + Hydrogen sulfide <=> L-Cysteine + Orthophosphate (R07274, EC 2.5.1.47). Catalysed by cysteine synthase: cysK.
* L-Histidinol => L-Histidine. L-Histidinol + 2 NAD+ + H2O <=> L-Histidine + 2 NADH + 2 H+ (R01158, EC 1.1.1.23). Catalysed by histidinol dehydrogenase: hisD.

Name of this pathway: Biosynthesis of amino acids - Bacillus sp. FCW2
KEGG pathway bafc01230
Class: Pathway map

This map presents a modular architecture of the biosynthesis pathways of twenty amino acids, which may be viewed as consisting of the core part and its extensions. The core part is the KEGG module for conversion of three-carbon compounds from glyceraldehyde-3P to pyruvate, together with the pathways around serine and glycine. This KEGG module is the most conserved one in the KEGG MODULE database and is found in almost all the completely sequenced genomes. The extensions are the pathways containing the reaction modules RM001, RM033, RM032, and RM002 for biosynthesis of branched-chain amino acids (left) and basic amino acids (bottom), and the pathways for biosynthesis of histidine and aromatic amino acids (top right). It is interesting to note that the so-called essential amino acids that cannot be synthesized in human and other organisms generally appear in these extensions. Furthermore, the bottom extension of basic amino acids appears to be most divergent containing multiple pathways for lysine biosynthesis and multiple gene sets for arginine biosynthesis.

## Modules complete in this genome
* Valine/isoleucine biosynthesis, pyruvate => valine / 2-oxobutanoate => isoleucine (M00019)
* Cysteine biosynthesis, serine => cysteine (M00021)
* Shikimate pathway, phosphoenolpyruvate + erythrose-4P => chorismate (M00022)
* Histidine biosynthesis, PRPP => histidine (M00026)
* Ornithine biosynthesis, glutamate => ornithine (M00028)
* Formaldehyde assimilation, ribulose monophosphate pathway (M00345)
* Citrate cycle, first carbon oxidation, oxaloacetate => 2-oxoglutarate (M00010)
* Glycolysis, core module involving three-carbon compounds (M00002)
* PRPP biosynthesis, ribose-5P => PRPP (M00005)
* Lysine biosynthesis, acetyl-DAP pathway, aspartate => lysine (M00525)
* Pentose phosphate pathway, non-oxidative phase, fructose-6P => ribose-5P (M00007)
* Proline biosynthesis, glutamate => proline (M00015)
* Isoleucine biosynthesis, threonine => 2-oxobutanoate => isoleucine (M00570)
* Leucine biosynthesis, 2-oxoisovalerate => 2-oxoisocaproate (M00432)
